One subsystem of AGORA2 Enterococcus faecium 505, a genome-scale metabolic model of Enterococcus faecium 505, version 2.01: 9 reactions and 15 genes.

reaction | equation | compartment | EC | gene rule | PMID
2-Hydroxybutyrate:NAD+ Oxidoreductase | 2-Hydroxybutyrate + Nicotinamide adenine dinucleotide <-> 2-Oxobutanoate + proton + Nicotinamide adenine dinucleotide - reduced | cytosol | 1.1.1.27 | E6A31_RS12500 [WP_002287399.1] or HMPREF1348_RS09335 or WP_002400190.1 or HMPREF1348_RS04900 | -
2-Oxobutanoate formate lyase | 2-Oxobutanoate + Coenzyme A -> Formate + Propanoyl-CoA | cytosol | 2.3.1.54 | HMPREF1348_RS03620 | -
Phosphate acetyltransferase | hydrogenphosphate + Propanoyl-CoA -> Coenzyme A + Propanoyl phosphate | cytosol | 2.3.1.8 | HMPREF1348_RS15510 or WP_002312157.1 | -
Propionate kinase | ADP + Propanoyl phosphate <-> ATP + Propionate | cytosol | 2.7.2.1 | WP_002291355.1 or HMPREF1348_RS07130 | -
S 2 Methyl 3 oxopropanoyl CoA pyruvate carboxyltransferase | (S)-methylmalonyl-CoA(5-) + Pyruvate <-> Oxaloacetate + Propanoyl-CoA | cytosol | - | HMPREF1348_RS04160 or WP_002335694.1 | -
Malonyl CoA pyruvate carboxytransferase | Malonyl-CoA + Pyruvate <-> Acetyl-CoA + Oxaloacetate | cytosol | - | HMPREF1348_RS04160 or WP_002335694.1 | -
Acetoacetyl Coenzyme A:Acetate Coa-Transferase | Acetoacetate + ATP + Coenzyme A -> Acetoacetyl-CoA + AMP + Diphosphate | cytosol | 6.2.1.16 | HMPREF1348_RS04995 and unknown gene | -
ATP:branched-chain-fatty-acid 1-phosphotransferase | ATP + proton + Isobutyrate, 2-Methylpropanoate <-> 2-Methylpropanoyl phosphate + ADP | cytosol | - | WP_049827220.1 | -
3-Oxopropanoate:NADP+ oxidoreductase (decarboxylating, CoA-acetylating) | Coenzyme A + 3-oxopropanoate + Nicotinamide adenine dinucleotide phosphate <-> proton + Malonyl-CoA + Nicotinamide adenine dinucleotide phosphate - reduced | cytosol | - | WP_002400462.1 or HMPREF1348_RS08700 | -

Genes: E6A31_RS12500, HMPREF1348_RS09335, WP_002400190.1, HMPREF1348_RS04900, HMPREF1348_RS04995, WP_049827220.1, HMPREF1348_RS04160, WP_002335694.1, WP_002400462.1, HMPREF1348_RS08700, HMPREF1348_RS03620, WP_002291355.1, HMPREF1348_RS07130, HMPREF1348_RS15510, WP_002312157.1

Subsystem: Propanoate metabolism